One subsystem of ecoli_k12-draft (kshitijtandon/fisabio-gapseq-workshop), a genome-scale metabolic model of an organism or community that the file does not name: 16 reactions and 4 genes.

1. ATP:2'-deoxy-5-hydroxymethylcytidine-5'-diphosphate phosphotransferase, EC 2.7.4.6
   ATP + 2'-Deoxy-5-hydroxymethylcytidine-5'-diphosphate <-> ADP + 2'-Deoxy-5-hydroxymethylcytidine-5'-triphosphate  (cytosol)
   Genes: NP_417013.1

2. ATP:5-hydroxymethyldeoxycytidylate phosphotransferase, EC 2.7.4.13, 2.7.4.12
   ADP + 2'-Deoxy-5-hydroxymethylcytidine-5'-diphosphate <-> H+ + ATP + 5-Hydroxymethyldeoxycytidylate  (cytosol)
   Genes: NP_418105.1

3. ATP:UDP phosphotransferase, EC 2.7.4.6
   ATP + UDP <-> ADP + UTP  (cytosol)
   Genes: NP_417013.1

4. ATP:GDP phosphotransferase, EC 2.7.4.6
   ATP + GDP <-> ADP + GTP  (cytosol)
   Genes: NP_417013.1

5. ATP:nucleoside-diphosphate phosphotransferase, EC 2.7.4.6
   ATP + NDP <-> ADP + NTP  (cytosol)
   Genes: NP_417013.1

6. ATP:CDP phosphotransferase, EC 2.7.4.6
   ATP + CDP <-> ADP + CTP  (cytosol)
   Genes: NP_417013.1

7. ATP:IDP phosphotransferase, EC 2.7.4.6
   ATP + IDP <-> ADP + ITP  (cytosol)
   Genes: NP_417013.1

8. ATP:dAMP phosphotransferase, EC 2.7.4.3
   H+ + ATP + dAMP <-> ADP + dADP  (cytosol)
   Genes: NP_415007.1

9. ATP:dADP phosphotransferase, EC 2.7.4.6
   ATP + dADP <-> ADP + dATP  (cytosol)
   Genes: NP_417013.1

10. ATP:(d)GMP phosphotransferase, EC 2.7.4.13, 2.7.4.12
   H+ + ATP + dGMP <-> ADP + dGDP  (cytosol)
   Genes: NP_418105.1

11. ATP:dGDP phosphotransferase, EC 2.7.4.6
   ATP + dGDP <-> ADP + dGTP  (cytosol)
   Genes: NP_417013.1

12. ATP:dTMP phosphotransferase, EC 2.7.4.13, 2.7.4.12
   H+ + ATP + dTMP <-> ADP + dTDP  (cytosol)
   Genes: NP_415616.1 or NP_418105.1

13. ATP:dTDP phosphotransferase, EC 2.7.4.6
   ATP + dTDP <-> ADP + TTP  (cytosol)
   Genes: NP_417013.1

14. ATP:dCDP phosphotransferase, EC 2.7.4.6
   ATP + dCDP <-> ADP + dCTP  (cytosol)
   Genes: NP_417013.1

15. ATP:dUDP phosphotransferase, EC 2.7.4.6
   ATP + dUDP <-> ADP + dUTP  (cytosol)
   Genes: NP_417013.1

16. ATP:dIDP phosphotransferase, EC 2.7.4.6
   ATP + dIDP <-> ADP + dITP  (cytosol)
   Genes: NP_417013.1

Genes: NP_417013.1, NP_418105.1, NP_415007.1, NP_415616.1

Subsystem: purine deoxyribonucleosides salvage